# Biosynthesis of secondary metabolites - Methanothrix thermoacetophila (part 2 of 2)
KEGG pathway mtp01110
Organism: Methanothrix thermoacetophila (Prokaryotes > Archaea > Methanobacteriota > Methanothrix)
Projected from a reference pathway through KEGG orthologs, so not all of it need apply to this organism.

## Further reactions
* trans,trans-Farnesyl diphosphate <=> di-trans,poly-cis-Undecaprenyl diphosphate. trans,trans-Farnesyl diphosphate + 8 Isopentenyl diphosphate <=> di-trans,poly-cis-Undecaprenyl diphosphate + 8 Diphosphate (R06447, EC 2.5.1.31). Catalysed by undecaprenyl diphosphate synthase: Mthe_1499.
* Acetate <=> Acetyl-CoA. ATP + Acetate + CoA <=> AMP + Diphosphate + Acetyl-CoA (R00235, EC 6.2.1.1). Catalysed by acetyl-CoA synthetase: Mthe_0155, Mthe_1194, Mthe_1195, Mthe_1196, Mthe_1413.
* L-Aspartate <=> Oxaloacetate. L-Aspartate + 2-Oxoglutarate <=> Oxaloacetate + L-Glutamate (R00355, EC 2.6.1.1). Catalysed by aspartate aminotransferase: Mthe_0542, Mthe_1308.
* Glycerone phosphate <=> sn-Glycerol 1-phosphate. sn-Glycerol 1-phosphate + NAD+ <=> Glycerone phosphate + NADH + H+ (R05679, EC 1.1.1.261). Catalysed by glycerol-1-phosphate dehydrogenase [NAD(P)+]: Mthe_0219.
* sn-Glycerol 1-phosphate <=> 3-(O-Geranylgeranyl)-sn-glycerol 1-phosphate. Geranylgeranyl diphosphate + sn-Glycerol 1-phosphate <=> Diphosphate + 3-(O-Geranylgeranyl)-sn-glycerol 1-phosphate (R04158, EC 2.5.1.41). Catalysed by phosphoglycerol geranylgeranyltransferase: Mthe_1238.
* 3-(O-Geranylgeranyl)-sn-glycerol 1-phosphate <=> 2,3-Bis-(O-geranylgeranyl)-sn-glycerol 1-phosphate. Geranylgeranyl diphosphate + 3-(O-Geranylgeranyl)-sn-glycerol 1-phosphate <=> Diphosphate + 2,3-Bis-(O-geranylgeranyl)-sn-glycerol 1-phosphate (R04520, EC 2.5.1.42). Catalysed by geranylgeranylglycerol-phosphate geranylgeranyltransferase: Mthe_1142.
* 2,3-Bis-(O-geranylgeranyl)-sn-glycerol 1-phosphate <=> CDP-2,3-bis-(O-geranylgeranyl)-sn-glycerol. CTP + 2,3-Bis-(O-geranylgeranyl)-sn-glycerol 1-phosphate <=> Diphosphate + CDP-2,3-bis-(O-geranylgeranyl)-sn-glycerol (R08966, EC 2.7.7.67). Catalysed by CDP-2,3-bis-(O-geranylgeranyl)-sn-glycerol synthase: Mthe_1386.
* CDP-2,3-bis-(O-geranylgeranyl)-sn-glycerol <=> 2,3-Bis-(O-geranylgeranyl)-sn-glycero-1-phospho-L-serine. CDP-2,3-bis-(O-geranylgeranyl)-sn-glycerol + L-Serine <=> CMP + 2,3-Bis-(O-geranylgeranyl)-sn-glycero-1-phospho-L-serine (R10255, EC 2.7.8.38). Catalysed by archaetidylserine synthase: Mthe_1331.
* 2,3-Bis-(O-geranylgeranyl)-sn-glycerol 1-phosphate <=> 2,3-Bis-(O-phytanyl)-sn-glycerol 1-phosphate. 2,3-Bis-(O-phytanyl)-sn-glycerol 1-phosphate + 8 NAD+ <=> 2,3-Bis-(O-geranylgeranyl)-sn-glycerol 1-phosphate + 8 NADH + 8 H+ (R10325, EC 1.3.1.101). Catalysed by digeranylgeranylglycerophospholipid reductase: Mthe_0044, Mthe_0513, Mthe_0671, Mthe_0714.
* 2,3-Bis-(O-geranylgeranyl)-sn-glycerol 1-phosphate <=> 2,3-Bis-(O-phytanyl)-sn-glycerol 1-phosphate. 2,3-Bis-(O-phytanyl)-sn-glycerol 1-phosphate + 8 NADP+ <=> 2,3-Bis-(O-geranylgeranyl)-sn-glycerol 1-phosphate + 8 NADPH + 8 H+ (R10326, EC 1.3.1.101). Catalysed by digeranylgeranylglycerophospholipid reductase: Mthe_0044, Mthe_0513, Mthe_0671, Mthe_0714.
* 2,3-Bis-(O-geranylgeranyl)-sn-glycerol 1-phosphate <=> 2,3-Bis-(O-phytanyl)-sn-glycerol 1-phosphate. 2,3-Bis-(O-phytanyl)-sn-glycerol 1-phosphate + Acceptor <=> 2,3-Bis-(O-geranylgeranyl)-sn-glycerol 1-phosphate + Reduced acceptor (R10331, EC 1.3.7.11). Catalysed by digeranylgeranylglycerophospholipid reductase: Mthe_0044, Mthe_0513, Mthe_0671, Mthe_0714.
* Glycerone phosphate <=> sn-Glycerol 1-phosphate. sn-Glycerol 1-phosphate + NADP+ <=> Glycerone phosphate + NADPH + H+ (R05680, EC 1.1.1.261). Catalysed by glycerol-1-phosphate dehydrogenase [NAD(P)+]: Mthe_0219.
* Pyruvate <=> Phosphoenolpyruvate. ATP + Pyruvate + H2O <=> AMP + Phosphoenolpyruvate + Orthophosphate (R00199, EC 2.7.9.2). Catalysed by pyruvate, water dikinase: Mthe_1637.
* Pyruvate <=> Acetyl-CoA. 2 Reduced ferredoxin + Acetyl-CoA + CO2 + 2 H+ <=> 2 Oxidized ferredoxin + Pyruvate + CoA (R01196, EC 1.2.7.1). Catalysed by pyruvate ferredoxin oxidoreductase alpha subunit: Mthe_1646; pyruvate ferredoxin oxidoreductase beta subunit: Mthe_1645; pyruvate ferredoxin oxidoreductase delta subunit: Mthe_1647; pyruvate ferredoxin oxidoreductase gamma subunit: Mthe_1648.
* 4-Coumarate <=> 4-Hydroxystyrene. 4-Coumarate <=> 4-Hydroxystyrene + CO2 (R02952, EC 4.1.1.102). Catalysed by flavin prenyltransferase: Mthe_0501.
* L-Tyrosine <=> 3-(4-Hydroxyphenyl)pyruvate. L-Tyrosine + 2-Oxoglutarate <=> 3-(4-Hydroxyphenyl)pyruvate + L-Glutamate (R00734, EC 2.6.1.1, 2.6.1.9). Catalysed by aspartate aminotransferase: Mthe_0542, Mthe_1308; histidinol-phosphate aminotransferase: Mthe_0312, Mthe_1263.
* L-Tyrosine <=> Tyramine. L-Tyrosine <=> Tyramine + CO2 (R00736, EC 4.1.1.25). Catalysed by tyrosine decarboxylase / aspartate 1-decarboxylase: Mthe_1636.
* Geranylgeranyl diphosphate <=> all-trans-Pentaprenyl diphosphate. Geranylgeranyl diphosphate + Isopentenyl diphosphate <=> all-trans-Pentaprenyl diphosphate + Diphosphate (R07475, EC 2.5.1.81). Catalysed by geranylfarnesyl diphosphate synthase: Mthe_0351.
* Menaquinone <=> Menaquinol. Menaquinone + H+ + NADH <=> Menaquinol + NAD+ (R02964, EC 1.6.5.2). Catalysed by NAD(P)H dehydrogenase (quinone): Mthe_1261.
* Phylloquinol <=> Phylloquinone. Phylloquinone + NADH + H+ <=> Phylloquinol + NAD+ (R03816, EC 1.6.5.2). Catalysed by NAD(P)H dehydrogenase (quinone): Mthe_1261.
* (S)-2-Acetolactate <=> (R)-Acetoin. (S)-2-Acetolactate <=> (R)-Acetoin + CO2 (R02948, EC 4.1.1.5). Catalysed by acetolactate decarboxylase: Mthe_0909.
* 2-Oxoglutarate <=> (R)-2-Hydroxybutane-1,2,4-tricarboxylate. Acetyl-CoA + H2O + 2-Oxoglutarate <=> (R)-2-Hydroxybutane-1,2,4-tricarboxylate + CoA (R00271, EC 2.3.3.14). Catalysed by methanogen homocitrate synthase: Mthe_1533.
* (R)-2-Hydroxybutane-1,2,4-tricarboxylate <=> (Z)-But-1-ene-1,2,4-tricarboxylate. (R)-2-Hydroxybutane-1,2,4-tricarboxylate <=> (Z)-But-1-ene-1,2,4-tricarboxylate + H2O (R03444, EC 4.2.1.114). Catalysed by methanogen homoaconitase large subunit: Mthe_0788; methanogen homoaconitase small subunit: Mthe_0853.
* L-Glutamate <=> 2-Oxoglutarate. 2 L-Glutamate + NADP+ <=> L-Glutamine + 2-Oxoglutarate + NADPH + H+ (R00114, EC 1.4.1.13). Catalysed by glutamate synthase (NADPH) small chain: Mthe_1163.
* L-Glutamate <=> N-Acetyl-L-glutamate. Acetyl-CoA + L-Glutamate <=> CoA + N-Acetyl-L-glutamate (R00259, EC 2.3.1.1). Catalysed by glutamate N-acetyltransferase / amino-acid N-acetyltransferase: Mthe_0491.
* N-Acetyl-L-glutamate <=> N-Acetyl-L-glutamate 5-phosphate. ATP + N-Acetyl-L-glutamate <=> ADP + N-Acetyl-L-glutamate 5-phosphate (R02649, EC 2.7.2.8). Catalysed by acetylglutamate kinase: Mthe_1732.
* Protoporphyrin <=> Magnesium protoporphyrin. ATP + Protoporphyrin + Magnesium cation + H2O <=> ADP + Orthophosphate + Magnesium protoporphyrin + 2 H+ (R03877, EC 6.6.1.1). Catalysed by magnesium chelatase subunit D: Mthe_0449.
* 3-Phospho-D-glycerate <=> 3-Phospho-D-glyceroyl phosphate. ATP + 3-Phospho-D-glycerate <=> ADP + 3-Phospho-D-glyceroyl phosphate (R01512, EC 2.7.2.3). Catalysed by phosphoglycerate kinase: Mthe_0817.
* 3-Phospho-D-glycerate <=> 3-Phosphonooxypyruvate. 3-Phospho-D-glycerate + NAD+ <=> 3-Phosphonooxypyruvate + NADH + H+ (R01513, EC 1.1.1.95). Catalysed by D-3-phosphoglycerate dehydrogenase / 2-oxoglutarate reductase: Mthe_1224.
* L-Serine <=> O-Phospho-L-serine. O-Phospho-L-serine + H2O <=> L-Serine + Orthophosphate (R00582, EC 3.1.3.3). Catalysed by phosphoserine phosphatase: Mthe_1682.
* 2-(2'-Methylthio)ethylmalic acid <=> 3-(2'-Methylthio)ethylmalic acid (R08620, EC 4.2.1.170). Catalysed by 3-isopropylmalate/(R)-2-methylmalate dehydratase large subunit: Mthe_0990.
* 2-Oxo-5-methylthiopentanoic acid <=> Homomethionine. 2-Oxo-5-methylthiopentanoic acid + L-Amino acid <=> Homomethionine + 2-Oxo acid (R08622, EC 2.6.1.-). Catalysed by branched-chain amino acid aminotransferase: Mthe_1306.
* L-Homocysteine <=> L-Methionine. 5-Methyltetrahydropteroyltri-L-glutamate + L-Homocysteine <=> Tetrahydropteroyltri-L-glutamate + L-Methionine (R04405, EC 2.1.1.14). Catalysed by 5-methyltetrahydropteroyltriglutamate--homocysteine methyltransferase: Mthe_1586.
* 2-Phospho-D-glycerate <=> Phosphoenolpyruvate. 2-Phospho-D-glycerate <=> Phosphoenolpyruvate + H2O (R00658, EC 4.2.1.11). Catalysed by enolase 1/2/3: Mthe_0833.
* 2-Phospho-D-glycerate <=> 3-Phospho-D-glycerate (R01518, EC 5.4.2.11, 5.4.2.12). Catalysed by 2,3-bisphosphoglycerate-dependent phosphoglycerate mutase: Mthe_0757; 2,3-bisphosphoglycerate-independent phosphoglycerate mutase: Mthe_0167, Mthe_0987; 2,3-bisphosphoglycerate-independent phosphoglycerate mutase: Mthe_0545.
* Ammonia <=> L-Glutamine. L-Glutamine + H2O <=> L-Glutamate + Ammonia (R00256, EC 3.5.1.2, 6.3.5.5). Catalysed by carbamoyl-phosphate synthase large subunit: Mthe_1254; carbamoyl-phosphate synthase small subunit: Mthe_1255; phosphoribosylformylglycinamidine synthase subunit PurQ / glutaminase: Mthe_0098.
* Phosphatidylserine <=> Phosphatidylethanolamine. Phosphatidylserine <=> Phosphatidylethanolamine + CO2 (R02055, EC 4.1.1.65). Catalysed by phosphatidylserine decarboxylase: Mthe_1330.
* ADP <=> ATP. ATP + NDP <=> ADP + Nucleoside triphosphate (R00331, EC 2.7.4.6). Catalysed by nucleoside-diphosphate kinase: Mthe_0334.
* N-Acetyl-L-glutamate 5-semialdehyde <=> N-Acetyl-L-glutamate 5-phosphate. N-Acetyl-L-glutamate 5-semialdehyde + Orthophosphate + NADP+ <=> N-Acetyl-L-glutamate 5-phosphate + NADPH + H+ (R03443, EC 1.2.1.38). Catalysed by N-acetyl-gamma-glutamyl-phosphate reductase: Mthe_0489.
* D-Fructose 1,6-bisphosphate <=> Glycerone phosphate + D-Glyceraldehyde 3-phosphate (R01068, EC 4.1.2.13). Catalysed by fructose 1,6-bisphosphate aldolase/phosphatase: Mthe_1333; fructose-bisphosphate aldolase, class I: Mthe_1312; fructose-bisphosphate aldolase / 6-deoxy-5-ketofructose 1-phosphate synthase: Mthe_0380; fructose-bisphosphate aldolase / 2-amino-3,7-dideoxy-D-threo-hept-6-ulosonate synthase: Mthe_0532, Mthe_0617.
* D-Glyceraldehyde 3-phosphate <=> Glycerone phosphate (R01015, EC 5.3.1.1). Catalysed by triosephosphate isomerase (TIM): Mthe_0041.
* D-Glyceraldehyde 3-phosphate <=> 3-Phospho-D-glyceroyl phosphate. D-Glyceraldehyde 3-phosphate + Orthophosphate + NAD+ <=> 3-Phospho-D-glyceroyl phosphate + NADH + H+ (R01061, EC 1.2.1.59). Catalysed by glyceraldehyde-3-phosphate dehydrogenase (NAD(P)+) (phosphorylating): Mthe_0701.
* D-Glyceraldehyde 3-phosphate <=> 3-Phospho-D-glyceroyl phosphate. D-Glyceraldehyde 3-phosphate + Orthophosphate + NADP+ <=> 3-Phospho-D-glyceroyl phosphate + NADPH + H+ (R01063, EC 1.2.1.59). Catalysed by glyceraldehyde-3-phosphate dehydrogenase (NAD(P)+) (phosphorylating): Mthe_0701.
* D-Ribose 5-phosphate <=> 5-Phospho-alpha-D-ribose 1-diphosphate. ATP + D-Ribose 5-phosphate <=> AMP + 5-Phospho-alpha-D-ribose 1-diphosphate (R01049, EC 2.7.6.1). Catalysed by ribose-phosphate pyrophosphokinase: Mthe_0412.
* D-Ribose 5-phosphate <=> D-Ribulose 5-phosphate (R01056, EC 5.3.1.6). Catalysed by ribose 5-phosphate isomerase A: Mthe_0364.
* D-Fructose 6-phosphate <=> D-Fructose 1,6-bisphosphate. D-Fructose 1,6-bisphosphate + H2O <=> D-Fructose 6-phosphate + Orthophosphate (R00762, EC 3.1.3.11). Catalysed by fructose 1,6-bisphosphate aldolase/phosphatase: Mthe_1333.
* D-Fructose 1,6-bisphosphate <=> 6-Deoxy-5-ketofructose 1-phosphate. Methylglyoxal + D-Fructose 1,6-bisphosphate <=> D-Glyceraldehyde 3-phosphate + 6-Deoxy-5-ketofructose 1-phosphate (R10049, EC 2.2.1.11). Catalysed by fructose-bisphosphate aldolase / 6-deoxy-5-ketofructose 1-phosphate synthase: Mthe_0380.
* L-Aspartate 4-semialdehyde + 6-Deoxy-5-ketofructose 1-phosphate <=> 2-Amino-3,7-dideoxy-D-threo-hept-6-ulosonic acid. L-Aspartate 4-semialdehyde + 6-Deoxy-5-ketofructose 1-phosphate <=> 2-Amino-3,7-dideoxy-D-threo-hept-6-ulosonic acid + Hydroxypyruvaldehyde phosphate (R08568, EC 2.2.1.10). Catalysed by fructose-bisphosphate aldolase / 2-amino-3,7-dideoxy-D-threo-hept-6-ulosonate synthase: Mthe_0532, Mthe_0617.
* 2-Amino-3,7-dideoxy-D-threo-hept-6-ulosonic acid <=> 3-Dehydroquinate. 2-Amino-3,7-dideoxy-D-threo-hept-6-ulosonic acid + H2O + NAD+ <=> 3-Dehydroquinate + Ammonia + NADH + H+ (R08569, EC 1.4.1.24). Catalysed by 3-dehydroquinate synthase II: Mthe_0539.
* D-Fructose 6-phosphate <=> D-Fructose 1,6-bisphosphate. ADP + D-Fructose 6-phosphate <=> AMP + D-Fructose 1,6-bisphosphate (R05805, EC 2.7.1.146). Catalysed by ADP-dependent phosphofructokinase/glucokinase: Mthe_1214.
* Sirohydrochlorin <=> Nickel-sirohydrochlorin. Sirohydrochlorin + Nickel(2+) <=> Nickel-sirohydrochlorin + 2 H+ (R11626, EC 4.99.1.11). Catalysed by sirohydrochlorin cobalto/nickelchelatase: Mthe_0104.
* Nickel-sirohydrochlorin <=> Nickel-sirohydrochlorin a,c-diamide. Nickel-sirohydrochlorin + 2 ATP + 2 L-Glutamine + 2 H2O <=> Nickel-sirohydrochlorin a,c-diamide + 2 ADP + 2 L-Glutamate + 2 Orthophosphate (R11627, EC 6.3.5.12). Catalysed by Ni-sirohydrochlorin a,c-diamide synthase: Mthe_1179.
* Nickel-sirohydrochlorin a,c-diamide <=> 15,17(3)-Seco-F430-17(3)-acid. ATP + Nickel-sirohydrochlorin a,c-diamide + 3 Reduced acceptor + H2O <=> ADP + Orthophosphate + 15,17(3)-Seco-F430-17(3)-acid + 3 Acceptor (R11628, EC 6.3.3.7). Catalysed by Ni-sirohydrochlorin a,c-diamide reductive cyclase subunit CfbC: Mthe_1178; Ni-sirohydrochlorin a,c-diamide reductive cyclase subunit CfbD: Mthe_0106.
* 15,17(3)-Seco-F430-17(3)-acid <=> Coenzyme F430. 15,17(3)-Seco-F430-17(3)-acid + ATP <=> Coenzyme F430 + ADP + Orthophosphate (R11629, EC 6.4.1.9). Catalysed by coenzyme F430 synthetase: Mthe_0105.
* Indole <=> L-Tryptophan. L-Serine + Indole <=> L-Tryptophan + H2O (R00674, EC 4.2.1.20). Catalysed by tryptophan synthase alpha chain: Mthe_0192; tryptophan synthase beta chain: Mthe_0193; tryptophan synthase beta chain: Mthe_1277.
* L-Arginine <=> Agmatine. L-Arginine <=> Agmatine + CO2 (R00566, EC 4.1.1.19). Catalysed by arginine decarboxylase: Mthe_1536.
* Agmatine <=> N-Carbamoylputrescine. Agmatine + H2O <=> N-Carbamoylputrescine + Ammonia (R01416, EC 3.5.3.12). Catalysed by agmatine deiminase: Mthe_0078.
* Prephenate <=> 3-(4-Hydroxyphenyl)pyruvate. Prephenate + NAD+ <=> 3-(4-Hydroxyphenyl)pyruvate + CO2 + NADH + H+ (R01728, EC 1.3.1.12). Catalysed by prephenate dehydrogenase: Mthe_1502.
* Isocitrate <=> 2-Oxoglutarate. Isocitrate + NAD+ <=> 2-Oxoglutarate + CO2 + NADH + H+ (R00709, EC 1.1.1.41). Catalysed by isocitrate dehydrogenase (NAD+): Mthe_0549.
* (S)-Malate <=> Fumarate. (S)-Malate <=> Fumarate + H2O (R01082, EC 4.2.1.2). Catalysed by fumarate hydratase subunit alpha: Mthe_0551; fumarate hydratase subunit beta: Mthe_0552.
* D-Glucose 1-phosphate <=> alpha-D-Glucose 6-phosphate (R00959, EC 5.4.2.2). Catalysed by phosphomannomutase / phosphoglucomutase: Mthe_1258.
* alpha-D-Glucose 6-phosphate <=> beta-D-Glucose 6-phosphate (R02739, EC 5.3.1.9). Catalysed by glucose-6-phosphate isomerase, archaeal: Mthe_1146.
* alpha-D-Glucose 6-phosphate <=> beta-D-Fructose 6-phosphate (R02740, EC 5.3.1.9). Catalysed by glucose-6-phosphate isomerase, archaeal: Mthe_1146.
* alpha-D-Glucose 6-phosphate <=> D-Fructose 6-phosphate (R13199, EC 5.3.1.9). Catalysed by glucose-6-phosphate isomerase, archaeal: Mthe_1146.
* D-Glucose 1-phosphate <=> D-Glucose 6-phosphate (R08639, EC 5.4.2.2). Catalysed by phosphomannomutase / phosphoglucomutase: Mthe_1258.
* D-Glucose 6-phosphate <=> D-Fructose 6-phosphate (R00771, EC 5.3.1.9). Catalysed by glucose-6-phosphate isomerase, archaeal: Mthe_1146.
* D-Glucose 6-phosphate <=> 1D-myo-Inositol 3-phosphate (R07324, EC 5.5.1.4). Catalysed by myo-inositol-1-phosphate synthase: Mthe_0276.
* 1D-myo-Inositol 3-phosphate <=> myo-Inositol. 1D-myo-Inositol 3-phosphate + H2O <=> myo-Inositol + Orthophosphate (R01187, EC 3.1.3.25). Catalysed by myo-inositol-1(or 4)-monophosphatase: Mthe_0841.
* Starch <=> D-Glucose 1-phosphate. Starch + Orthophosphate <=> Amylose + D-Glucose 1-phosphate (R02111, EC 2.4.1.1). Catalysed by glycogen phosphorylase: Mthe_1399.
* Starch <=> Maltose + Dextrin. Starch <=> Dextrin + Maltose (R02112, EC 3.2.1.1). Catalysed by alpha-amylase: Mthe_0255.
* Maltodextrin <=> Maltose. Maltodextrin + H2O <=> Maltose (R11262, EC 3.2.1.1). Catalysed by alpha-amylase: Mthe_0255.
* Succinate <=> Fumarate. Fumarate + Coenzyme M + Coenzyme B <=> Succinate + Coenzyme M 7-mercaptoheptanoylthreonine-phosphate heterodisulfide (R10660, EC 1.3.4.1). Catalysed by fumarate reductase (CoM/CoB) subunit B: Mthe_1652.
* AMP <=> ADP. ATP + AMP <=> 2 ADP (R00127, EC 2.7.4.3). Catalysed by adenylate kinase: Mthe_1504; adenylate kinase: Mthe_0311.
* IMP <=> 1-(5'-Phosphoribosyl)-5-formamido-4-imidazolecarboxamide. IMP + H2O <=> 1-(5'-Phosphoribosyl)-5-formamido-4-imidazolecarboxamide (R01127, EC 3.5.4.10). Catalysed by phosphoribosylaminoimidazolecarboxamide formyltransferase / IMP cyclohydrolase: Mthe_1511; IMP cyclohydrolase: Mthe_1644.
* Xanthosine 5'-phosphate <=> Xanthosine. Xanthosine 5'-phosphate + H2O <=> Xanthosine + Orthophosphate (R02719, EC 3.1.3.5). Catalysed by 5'/3'-nucleotidase: Mthe_1272.
* Ethanol <=> Acetaldehyde. Ethanol + NAD+ <=> Acetaldehyde + NADH + H+ (R00754, EC 1.1.1.1). Catalysed by alcohol dehydrogenase, propanol-preferring: Mthe_0778.
* 5-Phosphoribosylamine <=> 5-Phospho-alpha-D-ribose 1-diphosphate. 5-Phosphoribosylamine + Diphosphate + L-Glutamate <=> L-Glutamine + 5-Phospho-alpha-D-ribose 1-diphosphate + H2O (R01072, EC 2.4.2.14). Catalysed by amidophosphoribosyltransferase: Mthe_0230.
* L-Leucine <=> 4-Methyl-2-oxopentanoate. L-Leucine + 2-Oxoglutarate <=> 4-Methyl-2-oxopentanoate + L-Glutamate (R01090, EC 2.6.1.42). Catalysed by branched-chain amino acid aminotransferase: Mthe_1306.
* beta-D-Glucose <=> beta-D-Glucose 6-phosphate. beta-D-Glucose + ADP <=> beta-D-Glucose 6-phosphate + AMP (R09086, EC 2.7.1.147). Catalysed by ADP-dependent phosphofructokinase/glucokinase: Mthe_1214.
* Homoisocitrate <=> 2-Oxoadipate. Homoisocitrate + NAD+ <=> 2-Oxoadipate + CO2 + NADH + H+ (R01934, EC 1.1.1.87). Catalysed by methanogen homoisocitrate dehydrogenase: Mthe_0855.
* N-Acetylornithine <=> N-Acetyl-L-glutamate 5-semialdehyde. N-Acetylornithine + 2-Oxoglutarate <=> N-Acetyl-L-glutamate 5-semialdehyde + L-Glutamate (R02283, EC 2.6.1.11). Catalysed by acetylornithine/N-succinyldiaminopimelate aminotransferase: Mthe_0313.
* 5-Phosphoribosylamine <=> 5'-Phosphoribosylglycinamide. ATP + 5-Phosphoribosylamine + Glycine <=> ADP + Orthophosphate + 5'-Phosphoribosylglycinamide (R04144, EC 6.3.4.13). Catalysed by phosphoribosylamine---glycine ligase: Mthe_0248.
* 5'-Phosphoribosylglycinamide <=> 5'-Phosphoribosyl-N-formylglycinamide. 10-Formyltetrahydrofolate + 5'-Phosphoribosylglycinamide <=> Tetrahydrofolate + 5'-Phosphoribosyl-N-formylglycinamide (R04325, EC 2.1.2.2). Catalysed by phosphoribosylglycinamide formyltransferase 1: Mthe_1657.
* 5'-Phosphoribosyl-N-formylglycinamide <=> 2-(Formamido)-N1-(5'-phosphoribosyl)acetamidine. ATP + 5'-Phosphoribosyl-N-formylglycinamide + L-Glutamine + H2O <=> ADP + Orthophosphate + 2-(Formamido)-N1-(5'-phosphoribosyl)acetamidine + L-Glutamate (R04463, EC 6.3.5.3). Catalysed by phosphoribosylformylglycinamidine synthase subunit PurS: Mthe_0097; phosphoribosylformylglycinamidine synthase subunit PurQ / glutaminase: Mthe_0098; phosphoribosylformylglycinamidine synthase subunit PurL: Mthe_0099.
* 2-(Formamido)-N1-(5'-phosphoribosyl)acetamidine <=> Aminoimidazole ribotide. ATP + 2-(Formamido)-N1-(5'-phosphoribosyl)acetamidine <=> ADP + Orthophosphate + Aminoimidazole ribotide (R04208, EC 6.3.3.1). Catalysed by phosphoribosylformylglycinamidine cyclo-ligase: Mthe_1252.
* 5-Carboxyamino-1-(5-phospho-D-ribosyl)imidazole <=> 1-(5-Phospho-D-ribosyl)-5-amino-4-imidazolecarboxylate (R07405, EC 5.4.99.18). Catalysed by 5-(carboxyamino)imidazole ribonucleotide mutase: Mthe_0014.
* 1-(5-Phospho-D-ribosyl)-5-amino-4-imidazolecarboxylate <=> 1-(5'-Phosphoribosyl)-5-amino-4-(N-succinocarboxamide)-imidazole. ATP + 1-(5-Phospho-D-ribosyl)-5-amino-4-imidazolecarboxylate + L-Aspartate <=> ADP + Orthophosphate + 1-(5'-Phosphoribosyl)-5-amino-4-(N-succinocarboxamide)-imidazole (R04591, EC 6.3.2.6). Catalysed by phosphoribosylaminoimidazole-succinocarboxamide synthase: Mthe_1509.
* 1-(5'-Phosphoribosyl)-5-amino-4-(N-succinocarboxamide)-imidazole <=> 1-(5'-Phosphoribosyl)-5-amino-4-imidazolecarboxamide. 1-(5'-Phosphoribosyl)-5-amino-4-(N-succinocarboxamide)-imidazole <=> Fumarate + 1-(5'-Phosphoribosyl)-5-amino-4-imidazolecarboxamide (R04559, EC 4.3.2.2). Catalysed by adenylosuccinate lyase: Mthe_1218.
* 1-(5'-Phosphoribosyl)-5-amino-4-imidazolecarboxamide <=> 1-(5'-Phosphoribosyl)-5-formamido-4-imidazolecarboxamide. 10-Formyltetrahydrofolate + 1-(5'-Phosphoribosyl)-5-amino-4-imidazolecarboxamide <=> Tetrahydrofolate + 1-(5'-Phosphoribosyl)-5-formamido-4-imidazolecarboxamide (R04560, EC 2.1.2.3). Catalysed by phosphoribosylaminoimidazolecarboxamide formyltransferase / IMP cyclohydrolase: Mthe_1511.
* 1-(5'-Phosphoribosyl)-5-amino-4-imidazolecarboxamide <=> 1-(5'-Phosphoribosyl)-5-formamido-4-imidazolecarboxamide. Formate + ATP + 1-(5'-Phosphoribosyl)-5-amino-4-imidazolecarboxamide <=> ADP + Orthophosphate + 1-(5'-Phosphoribosyl)-5-formamido-4-imidazolecarboxamide (R06975, EC 6.3.4.23). Catalysed by 5-formaminoimidazole-4-carboxamide-1-(beta)-D-ribofuranosyl 5'-monophosphate synthetase: Mthe_0184, Mthe_1099.
* Homoisocitrate <=> (Z)-But-1-ene-1,2,4-tricarboxylate. Homoisocitrate <=> (Z)-But-1-ene-1,2,4-tricarboxylate + H2O (R04371, EC 4.2.1.114). Catalysed by methanogen homoaconitase large subunit: Mthe_0788; methanogen homoaconitase small subunit: Mthe_0853.
* alpha-D-Glucose <=> alpha-D-Glucose 6-phosphate. alpha-D-Glucose + ADP <=> alpha-D-Glucose 6-phosphate + AMP (R09085, EC 2.7.1.147). Catalysed by ADP-dependent phosphofructokinase/glucokinase: Mthe_1214.
* UDP-glucose <=> D-Glucose 1-phosphate. UTP + D-Glucose 1-phosphate <=> Diphosphate + UDP-glucose (R00289, EC 2.7.7.9). Catalysed by UTP--glucose-1-phosphate uridylyltransferase: Mthe_1080.
* UDP-glucose <=> Amylose. UDP-glucose + Amylose <=> UDP + Amylose (R00292, EC 2.4.1.11). Catalysed by glycogen synthase: Mthe_1551.
* UDP-glucose <=> alpha,alpha'-Trehalose 6-phosphate. UDP-glucose + alpha-D-Glucose 6-phosphate <=> UDP + alpha,alpha'-Trehalose 6-phosphate (R02737, EC 2.4.1.15). Catalysed by trehalose 6-phosphate synthase/phosphatase: Mthe_0799.
* alpha,alpha'-Trehalose 6-phosphate <=> alpha,alpha-Trehalose. alpha,alpha'-Trehalose 6-phosphate + H2O <=> alpha,alpha-Trehalose + Orthophosphate (R02778, EC 3.1.3.12). Catalysed by trehalose 6-phosphate synthase/phosphatase: Mthe_0799.

## Other genes on the map
* Mthe_0299: LOR/SDH bifunctional enzyme conserved domain protein [K28013; EC 4.3.1.12]

## Modules complete in this genome
* Lysine biosynthesis, DAP aminotransferase pathway, aspartate => lysine (M00527)
* Valine/isoleucine biosynthesis, pyruvate => valine / 2-oxobutanoate => isoleucine (M00019)
* C10-C20 isoprenoid biosynthesis, bacteria (M00364)
* C10-C20 isoprenoid biosynthesis, archaea (M00365)
* Leucine biosynthesis, 2-oxoisovalerate => 2-oxoisocaproate (M00432)
* C5 isoprenoid biosynthesis, mevalonate pathway, archaea (M00849)
* Heme biosynthesis, archaea, siroheme => heme (M00847)
* dTDP-L-Rha biosynthesis, Glc-1P => dTDP-L-Rha (M00793)
